Pathway: Nicotinate and nicotinamide metabolism - Mesorhizobium sp. ANAO-SY3R2
KEGG pathway mess00760
Organism: Mesorhizobium sp. ANAO-SY3R2 (Prokaryotes > Bacteria > Alphaproteobacteria > Mesorhizobium)
Projected from a reference pathway through KEGG orthologs, so not all of it need apply to this organism.
Class: Metabolism > Metabolism of cofactors and vitamins

NAD biosynthesis, aspartate => quinolinate => NAD (module M00115, partly present):
1) L-Aspartate => Iminoaspartate. L-Aspartate + NAD+ <=> Iminoaspartate + NADH + H+ (R07410, EC 1.4.1.21). Catalysed by aspartate dehydrogenase: ABSY17_04695. Alternatively: L-Aspartate + NADP+ <=> Iminoaspartate + NADPH + H+ (R07407, EC 1.4.1.21). Catalysed by aspartate dehydrogenase: ABSY17_04695.
2) Iminoaspartate => Quinolinate. Reaction R04292. No gene is listed for this step.
3) Quinolinate => Nicotinate D-ribonucleotide. Reaction R03348. No gene is listed for this step.
4) Nicotinate D-ribonucleotide <=> Deamino-NAD+. ATP + Nicotinate D-ribonucleotide <=> Diphosphate + Deamino-NAD+ (R03005, EC 2.7.7.18). Catalysed by nicotinate-nucleotide adenylyltransferase: ABSY17_25590.
5) Deamino-NAD+ => NAD+. ATP + Deamino-NAD+ + Ammonia <=> AMP + Diphosphate + NAD+ (R00189, EC 6.3.1.5). Catalysed by NAD+ synthase: nadE (ABSY17_03055), ABSY17_12180.

Further reactions:
Maleic acid <=> Fumarate (R01087, EC 5.2.1.1). Catalysed by maleate isomerase: ABSY17_01735.
Succinate semialdehyde => Succinate. Succinate semialdehyde + NAD+ + H2O <=> Succinate + NADH + H+ (R00713, EC 1.2.1.16). Catalysed by succinate-semialdehyde dehydrogenase / glutarate-semialdehyde dehydrogenase: ABSY17_01340, ABSY17_03930, ABSY17_11665, ABSY17_20715.
Succinate semialdehyde => Succinate. Succinate semialdehyde + NADP+ + H2O <=> Succinate + NADPH + H+ (R00714, EC 1.2.1.16, 1.2.1.79). Catalysed by succinate-semialdehyde dehydrogenase / glutarate-semialdehyde dehydrogenase: ABSY17_01340, ABSY17_03930, ABSY17_11665, ABSY17_20715.
6-Hydroxynicotinate => 6-Oxo-1,4,5,6-tetrahydronicotinate. 6-Hydroxynicotinate + Reduced ferredoxin <=> 6-Oxo-1,4,5,6-tetrahydronicotinate + Oxidized ferredoxin (R03164, EC 1.3.7.1). Catalysed by 6-hydroxynicotinate reductase: ABSY17_22670.
Nicotinate D-ribonucleotide <=> Nicotinate. Nicotinate D-ribonucleotide + Diphosphate + ADP + Orthophosphate <=> Nicotinate + 5-Phospho-alpha-D-ribose 1-diphosphate + ATP + H2O + H+ (R01724, EC 6.3.4.21). Catalysed by nicotinate phosphoribosyltransferase: pncB (ABSY17_22615).
Nicotinate D-ribonucleotide => Nicotinate D-ribonucleoside. Nicotinate D-ribonucleotide + H2O <=> Nicotinate D-ribonucleoside + Orthophosphate (R03346, EC 3.1.3.5). Catalysed by 5'/3'-nucleotidase: ABSY17_01425, surE (ABSY17_15235); 5'-nucleotidase / UDP-sugar diphosphatase: ABSY17_07805.
Nicotinate D-ribonucleoside <=> Nicotinate. Nicotinate D-ribonucleoside + Orthophosphate <=> Nicotinate + alpha-D-Ribose 1-phosphate + H+ (R02295, EC 2.4.2.1). Catalysed by purine-nucleoside phosphorylase: ABSY17_21650; purine-nucleoside phosphorylase: deoD (ABSY17_14405).
Deamino-NAD+ => Nicotinate D-ribonucleotide. Deamino-NAD+ + H2O <=> AMP + Nicotinate D-ribonucleotide (R03004, EC 3.6.1.22, 3.6.1.9). Catalysed by NAD+ diphosphatase: nudC (ABSY17_20945); nucleoside triphosphate diphosphatase: mazG (ABSY17_12765).
Nicotinamide => Nicotinate. Nicotinamide + H2O <=> Nicotinate + Ammonia (R01268, EC 3.5.1.19). Catalysed by nicotinamidase/pyrazinamidase: pncA (ABSY17_22655).
NAD+ => Nicotinamide D-ribonucleotide. NAD+ + H2O <=> AMP + Nicotinamide D-ribonucleotide (R00103, EC 3.6.1.22, 3.6.1.9). Catalysed by NAD+ diphosphatase: nudC; nucleoside triphosphate diphosphatase: mazG.
Nicotinamide D-ribonucleotide <=> NAD+. ATP + Nicotinamide D-ribonucleotide <=> Diphosphate + NAD+ (R00137, EC 2.7.7.18). Catalysed by nicotinate-nucleotide adenylyltransferase: ABSY17_25590.
NAD+ => NADP+. ATP + NAD+ <=> ADP + NADP+ (R00104, EC 2.7.1.23). Catalysed by NAD+ kinase: ABSY17_14265.
NAD+ => Nicotinamide. NAD+ + Histone N6-acetyl-L-lysine + H2O <=> Nicotinamide + Histone-L-lysine + O-Acetyl-ADP-ribose + H+ (R10633, EC 2.3.1.286). Catalysed by NAD-dependent protein deacetylase/lipoamidase: ABSY17_18765.
NAD+ => Nicotinamide. NAD+ + Protein N6-acetyl-L-lysine + H2O <=> Nicotinamide + Protein lysine + O-Acetyl-ADP-ribose + H+ (R10634, EC 2.3.1.286). Catalysed by NAD-dependent protein deacetylase/lipoamidase: ABSY17_18765.
NAD+ <=> NADP+. NADPH + NAD+ + H+ <=> NADP+ + NADH + H+ (R13176, EC 7.1.1.1). Catalysed by proton-translocating NAD(P)+ transhydrogenase subunit alpha: ABSY17_07440, ABSY17_07445; proton-translocating NAD(P)+ transhydrogenase subunit beta: ABSY17_07450.
Nicotinamide D-ribonucleotide => Nicotinate D-ribonucleotide. Nicotinamide D-ribonucleotide + H2O <=> Nicotinate D-ribonucleotide + Ammonia (R02322, EC 3.5.1.42). Catalysed by nicotinamide-nucleotide amidase: ABSY17_12710.
Nicotinamide D-ribonucleotide => Nicotinamide-beta-riboside. Nicotinamide D-ribonucleotide + H2O <=> Nicotinamide-beta-riboside + Orthophosphate (R02323, EC 3.1.3.5). Catalysed by 5'/3'-nucleotidase: ABSY17_01425, surE; 5'-nucleotidase / UDP-sugar diphosphatase: ABSY17_07805.
Nicotinamide-beta-riboside <=> Nicotinamide. Nicotinamide-beta-riboside + Orthophosphate <=> Nicotinamide + alpha-D-Ribose 1-phosphate (R02294, EC 2.4.2.1). Catalysed by purine-nucleoside phosphorylase: ABSY17_21650; purine-nucleoside phosphorylase: deoD.
